# Nitrogen cycle - Microbacterium paludicola
KEGG pathway mpal01310
Organism: Microbacterium paludicola (Prokaryotes > Bacteria > Actinomycetota > Microbacterium)
Projected from a reference pathway through KEGG orthologs, so not all of it need apply to this organism.
Class: Pathway map

## Reactions
Nitrite => Ammonia. Ammonia + 3 NAD+ + 2 H2O <=> Nitrite + 3 NADH + 3 H+ (R00787, EC 1.7.1.15). Catalysed by nitrite reductase (NADH) large subunit: BO218_09275; nitrite reductase (NADH) small subunit: BO218_09280.
